bin_134 (David-Lee86/min-com-choc): CDP-diacylglycerol biosynthesis I
Organism: an organism or community that the file does not name
4 reactions and 4 genes.

- glycerone phosphate + NAD(P)H + H+ => sn-glycerol 3-phosphate + NAD(P)+ in the cytosol. sn-Glycerol-3-phosphate:NAD+ 2-oxidoreductase, no gene assigned.
- an acyl-CoA + sn-glycerol 3-phosphate => a 2-lysophosphatidate + coenzyme A in the cytosol. stearoyl-glycerol-3-phosphate O-acyltransferase, no gene assigned.
- an acyl-CoA + a 2-lysophosphatidate => a phosphatidate + coenzyme A in the cytosol. 1-acyl-sn-glycero-3-phosphate acyltransferase, encoded by bin_134_contig66_3_545_+.
- CTP + a phosphatidate + H+ => a CDP-diacylglycerol + diphosphate in the cytosol. CDP diglyceride pyrophosphorylase, encoded by (bin_134_contig152_3833_3961_+) or (bin_134_contig152_4018_4533_+) or (bin_134_contig152_3210_3740_+).